Methionine and cysteine metabolism in Enterococcus faecium HF50104
Subsystem of AGORA2 Enterococcus faecium HF50104, a genome-scale metabolic model of Enterococcus faecium HF50104, version 2.01. It holds 12 reactions and 17 genes.

1. S-adenosylhomocysteine nucleosidase reversible, EC 3.2.2.9
   S-Adenosyl-L-homocysteine + H2O <=> Adenine + S-Ribosyl-L-homocysteine  (cytosol)
   Genes: SQW_RS08255 and SQW_RS08255
   MetaNetX MNXR579

2. S-ribosylhomocysteine cleavage enzyme, EC 4.4.1.21
   S-Ribosyl-L-homocysteine => 4,5-dihydroxy-2,3-pentanedione + L-homocysteine  (cytosol)
   Genes: SQW_RS08555
   MetaNetX MNXR4623

3. Cystathionine Beta-Synthase, EC 4.2.1.22
   L-homocysteine + L-serine => L-cystathionine + H2O  (cytosol)
   Genes: 1157480.3.1880_5.peg or 1157480.3.2751_8.peg
   Rhea 10115; KEGG R01290; MetaNetX MNXR97019

4. Cystathionine G-Lyase, EC 4.4.1.1
   L-cystathionine + H2O => 2-Oxobutanoate + L-cysteine + Ammonium  (cytosol)
   Genes: SQW_RS08550
   Rhea 14008; KEGG R01001; MetaNetX MNXR97012

5. Cysteine Desulfhydrase, EC 4.4.1.1
   L-cysteine + H2O => Hydrogen sulfide + Ammonium + Pyruvate  (cytosol)
   Genes: SQW_RS08550 or SQW_RS11350
   MetaNetX MNXR82085

6. cysteine synthase, EC 2.5.1.47
   O-Acetyl-L-serine + Hydrogen sulfide => Acetate + L-cysteine + H+  (cytosol)
   Genes: 1157480.3.1880_5.peg or 1157480.3.2751_8.peg
   MetaNetX MNXR30965

7. cysteine synthase (Thiosulfate), EC 2.5.1.47
   O-Acetyl-L-serine + Reduced thioredoxin + thiosulfate(2-) <=> Acetate + L-cysteine + H+ + Sulfite + Oxidized thioredoxin  (cytosol)
   Genes: SQW_RS15890
   MetaNetX MNXR82091

8. L-methionine-S-oxide reductase, reversible, EC 1.8.4.13, 1.8.4.14
   L-Methionine Sulfoxide + Reduced thioredoxin <=> H2O + L-methionine + Oxidized thioredoxin  (cytosol)
   Genes: SQW_RS16785 or SQW_RS04965 or SQW_RS09455
   MetaNetX MNXR83306

9. Methionine Adenosyltransferase, EC 2.5.1.6
   ATP + H2O + L-methionine => S-Adenosyl-L-methionine + phosphate + Diphosphate  (cytosol)
   Genes: SQW_RS11395
   Rhea 21083; KEGG R00177; MetaNetX MNXR101407

10. 5 methyltetrahydropteroyltriglutamate homocysteine S methyltransferase, EC 2.1.1.14
   5 Methyltetrahydropteroyltri L glutamate + L-homocysteine => L-methionine + Tetrahydropteroyltri L glutamate  (cytosol)
   Genes: 1157480.3.2543_20.peg
   MetaNetX MNXR7613

11. Serine acetyltransferase (EC 2.3.1.30)
   Acetyl-CoA + L-serine => O-Acetyl-L-serine + CoA  (cytosol)
   Genes: 1157480.3.2744_3.peg or 1157480.3.562_2.peg or 1157480.3.583_1.peg
   MetaNetX MNXR4808

12. L-Serine Ammonia-Lyase Ec:4.3.1.17
   L-serine => Ammonium + Pyruvate  (cytosol)
   Genes: SQW_RS10395 and SQW_RS10390
   MetaNetX MNXR84190

Genes: SQW_RS08255, SQW_RS08550, SQW_RS11350, 1157480.3.1880_5.peg, 1157480.3.2751_8.peg, SQW_RS15890, SQW_RS11395, SQW_RS16785, SQW_RS04965, SQW_RS09455, 1157480.3.2543_20.peg, SQW_RS08555, 1157480.3.2744_3.peg, 1157480.3.562_2.peg, 1157480.3.583_1.peg, SQW_RS10395, SQW_RS10390